Pyrimidine catabolism in Escherichia albertii KF1
Subsystem of AGORA 1.03 Escherichia albertii KF1, a genome-scale metabolic model of Escherichia albertii KF1. It holds 17 reactions and 16 genes.

1. Cytosine Deaminase, EC 3.5.4.1
   cytosine + Water + proton -> Ammonium + uracil  (cytosol)
   Genes: g.214925.CDS.916 or g.214925.CDS.1505

2. Dihydrouracil Dehydrogenase (NADP), EC 1.3.1.2
   5,6-dihydrouracil + Nicotinamide adenine dinucleotide phosphate <-> proton + Nicotinamide adenine dinucleotide phosphate - reduced + uracil  (cytosol)
   Genes: g.214925.CDS.4151

3. Pyrimidine-Nucleoside Phosphorylase (Uracil), EC 2.4.2.2, 2.4.2.3
   hydrogenphosphate + Uridine <-> alpha-D-Ribose 1-phosphate + uracil  (cytosol)
   Genes: g.214925.CDS.2076

4. dCTP aminohydrolase (dUMP-forming)
   dCTP + 2 Water -> dUMP + Ammonium + Diphosphate  (cytosol)
   Genes: g.214925.CDS.4036

5. 5-Nucleotidase (dUMP), EC 3.1.3.5, 3.1.3.89
   dUMP + Water -> Deoxyuridine + hydrogenphosphate  (cytosol)
   Genes: (g.214925.CDS.939 or g.214925.CDS.135 or g.214925.CDS.629 or g.214925.CDS.378 or g.214925.CDS.276) or g.214925.CDS.2983

6. Dihydropyrimidinase (5, 6-Dihydrouracil), EC 3.5.2.2
   5,6-dihydrouracil + Water -> N-carbamoyl-beta-alaninate + proton  (cytosol)
   Genes: g.214925.CDS.1273

7. Dihydropyrimidinase (Dihydrothymine), EC 3.5.2.2
   5,6-dihydrothymine + Water -> 3-Ureidoisobutyrate + proton  (cytosol)
   Genes: g.214925.CDS.1273

8. Dihydrothymin Dehydrogenase (NADP), EC 1.3.1.2
   5,6-dihydrothymine + Nicotinamide adenine dinucleotide phosphate <-> proton + Nicotinamide adenine dinucleotide phosphate - reduced + Thymine  (cytosol)
   Genes: g.214925.CDS.4151

9. Thymidine Phosphorylase, EC 2.4.2.2, 2.4.2.4
   hydrogenphosphate + Thymidine <-> 2-Deoxy-D-ribose 1-phosphate + Thymine  (cytosol)
   Genes: g.214925.CDS.1878

10. DUTP Diphosphatase, EC 3.6.1.-, 3.6.1.23, 3.6.1.9
   dUTP + Water -> dUMP + proton + Diphosphate  (cytosol)
   Genes: g.214925.CDS.2866 or g.214925.CDS.3396

11. 5-Methylcytosine aminohydrolase
   5-Methylcytosine + Water + proton -> Ammonium + Thymine  (cytosol)
   Genes: g.214925.CDS.1505 or g.214925.CDS.916

12. 5-Nucleotidase (UMP), EC 3.1.3.5
   Water + UMP -> hydrogenphosphate + Uridine  (cytosol)
   Genes: g.214925.CDS.276 or g.214925.CDS.135 or g.214925.CDS.939 or g.214925.CDS.378 or g.214925.CDS.629

13. 5-Nucleotidase (dCMP), EC 3.1.3.5, 3.1.3.89
   dCMP + Water -> Deoxycytidine + hydrogenphosphate  (cytosol)
   Genes: g.214925.CDS.276 or g.214925.CDS.939 or g.214925.CDS.135 or g.214925.CDS.629 or g.214925.CDS.378

14. Deoxycytidine Deaminase, EC 3.5.4.5
   Deoxycytidine + Water + proton -> Deoxyuridine + Ammonium  (cytosol)
   Genes: g.214925.CDS.4036 or g.214925.CDS.1491

15. 5-Nucleotidase (CMP), EC 3.1.3.5, 3.1.3.91
   CMP + Water -> Cytidine + hydrogenphosphate  (cytosol)
   Genes: g.214925.CDS.276 or g.214925.CDS.378 or g.214925.CDS.629 or g.214925.CDS.135 or g.214925.CDS.939

16. Cytidine Deaminase, EC 3.5.4.5
   Cytidine + Water + proton -> Ammonium + Uridine  (cytosol)
   Genes: g.214925.CDS.4036 or g.214925.CDS.1491

17. 5-Nucleotidase (dTMP), EC 3.1.3.35, 3.1.3.5, 3.1.3.89
   dTMP + Water -> hydrogenphosphate + Thymidine  (cytosol)
   Genes: g.214925.CDS.276 or g.214925.CDS.378 or g.214925.CDS.629 or g.214925.CDS.135 or g.214925.CDS.939